Reactions with no subsystem in Vibrio parahaemolyticus FORC 008
Subsystem of AGORA2 Vibrio parahaemolyticus FORC 008, a genome-scale metabolic model of Vibrio parahaemolyticus FORC 008, version 2.01. It holds 22 reactions and 18 genes.

- ADP [cytosol] + 4 proton [periplasm] + hydrogenphosphate [cytosol] → ATP [cytosol] + Water [cytosol] + 3 proton [cytosol]. ATP synthase (four protons for one ATP), periplasmatic, no gene assigned.
- 2 proton [cytosol] + 0.5 O2 [cytosol] + Ubiquinol-8 [cytosol] → Water [cytosol] + 2 proton [periplasm] + Ubiquinone-8 [cytosol]. cytochrome oxidase bd (ubiquinol-8: 2 protons), periplasmatic, no gene assigned.
- Reduced ferredoxin + Nicotinamide adenine dinucleotide phosphate ⇌ Oxidized ferredoxin + proton + Nicotinamide adenine dinucleotide phosphate - reduced in the cytosol. ferredoxin oxidoreductase (EC 1.18.1.2), encoded by Vibrio_parahaemolyticus_FORC_008__.RAST.CDS.4522. MetaNetX MNXR2293.
- Hydrogen [cytosol] + 2 proton [cytosol] + Ubiquinone-8 [cytosol] → 2 proton [periplasm] + Ubiquinol-8 [cytosol]. hydrogenase (ubiquinone-8: 2 protons), periplasmatic, no gene assigned.
- proton + Nicotinamide adenine dinucleotide - reduced + Ubiquinone-8 → Nicotinamide adenine dinucleotide + Ubiquinol-8 in the cytosol. NADH dehydrogenase (ubiquinone-8 ) (EC 1.6.5.3), encoded by Vibrio_parahaemolyticus_FORC_008__.RAST.CDS.2085. MetaNetX MNXR83430.
- 2 proton [cytosol] + Nitrate [cytosol] + Ubiquinol-8 [cytosol] → Water [cytosol] + 2 proton [periplasm] + Nitrite [cytosol] + Ubiquinone-8 [cytosol]. Nitrate reductase (Ubiquinol-8), periplasmatic, no gene assigned.
- 5 proton + 3 Nicotinamide adenine dinucleotide - reduced + Nitrite → 2 Water + 3 Nicotinamide adenine dinucleotide + Ammonium in the cytosol. nitrite Reductase (NADH) (EC 1.7.1.15), encoded by Vibrio_parahaemolyticus_FORC_008__.RAST.CDS.4067 and (Vibrio_parahaemolyticus_FORC_008__.RAST.CDS.3993 or Vibrio_parahaemolyticus_FORC_008__.RAST.CDS.4058) and (Vibrio_parahaemolyticus_FORC_008__.RAST.CDS.4057 or Vibrio_parahaemolyticus_FORC_008__.RAST.CDS.3992). MetaNetX MNXR83471.
- 5 proton + 3 Nicotinamide adenine dinucleotide phosphate - reduced + Nitrite → 2 Water + 3 Nicotinamide adenine dinucleotide phosphate + Ammonium in the cytosol. Nitrite reductase (NADP) (EC 1.7.1.4), encoded by (Vibrio_parahaemolyticus_FORC_008__.RAST.CDS.3993 or Vibrio_parahaemolyticus_FORC_008__.RAST.CDS.4058) or (Vibrio_parahaemolyticus_FORC_008__.RAST.CDS.4057 or Vibrio_parahaemolyticus_FORC_008__.RAST.CDS.3992). MetaNetX MNXR83472.
- 6 Ferricytochrome c + 2 Water + Ammonium ⇌ 6 Ferrocytochrome C + 8 proton + Nitrite in the cytosol. Cytochrome c nitrite reductase (EC 1.7.2.2), encoded by Vibrio_parahaemolyticus_FORC_008__.RAST.CDS.1084. MetaNetX MNXR93873.
- 2 Ferrocytochrome C + 2 proton + 0.5 O2 → 2 Ferricytochrome c + Water in the cytosol. cytochrome-c oxidase (2 protons) (EC 1.9.3.1), encoded by Vibrio_parahaemolyticus_FORC_008__.RAST.CDS.3559 or Vibrio_parahaemolyticus_FORC_008__.RAST.CDS.1531 or Vibrio_parahaemolyticus_FORC_008__.RAST.CDS.3560 or Vibrio_parahaemolyticus_FORC_008__.RAST.CDS.1530 or Vibrio_parahaemolyticus_FORC_008__.RAST.CDS.1529 or Vibrio_parahaemolyticus_FORC_008__.RAST.CDS.1528 or Vibrio_parahaemolyticus_FORC_008__.RAST.CDS.3562. MetaNetX MNXR68605.
- 2 Ferrocytochrome C [cytosol] + 6 proton [cytosol] + 0.5 O2 [cytosol] → 2 Ferricytochrome c [cytosol] + Water [cytosol] + 4 proton [periplasm]. cytochrome-c oxidase (H+/e- = 2), periplasmatic, no gene assigned.
- 2 proton [cytosol] + Menaquinol 8 [cytosol] + 0.5 O2 [cytosol] → Water [cytosol] + 2 proton [periplasm] + Menaquinone 8 [cytosol]. cytochrome oxidase bd (menaquinol-8: 2 protons), periplasmatic, no gene assigned.
- proton + Menaquinone 8 + Nicotinamide adenine dinucleotide - reduced → Menaquinol 8 + Nicotinamide adenine dinucleotide in the cytosol. NADH dehydrogenase (menaquinone-8 & 0 protons) (EC 1.6.5.3), encoded by Vibrio_parahaemolyticus_FORC_008__.RAST.CDS.2085. MetaNetX MNXR83428.
- Dimethyl sulfoxide + Menaquinol 8 → Dimethyl sulfide + Water + Menaquinone 8 in the cytosol. Dimethyl sulfoxide reductase (Menaquinol 8) (EC 1.8.5.3), encoded by Vibrio_parahaemolyticus_FORC_008__.RAST.CDS.1627 and Vibrio_parahaemolyticus_FORC_008__.RAST.CDS.1628 and Vibrio_parahaemolyticus_FORC_008__.RAST.CDS.1626. MetaNetX MNXR26703.
- 0.0030965 10-Formyltetrahydrofolate + 0.0030965 2-Demethylmenaquinone 8 + 0.0030965 5-Methyltetrahydrofolate + 0.0030965 acyl carrier protein + 0.025011 Peptidoglycan polymer (n subunits) + 0.0030965 Adenosylcobalamin + 0.42793 L-alanine + 0.0030965 S-Adenosyl-L-methionine + 0.2467 L-arginine + 0.20083 L-asparagine + 0.20083 L-aspartate + 40.1102 ATP + 0.0030965 calcium(2+) + 0.0030965 Chloride + 0.010648 cardiolipin (tetraoctadecanoyl, n-C18:0) + 0.010648 cardiolipin (14-methyl-hexadecanoyl, anteiso-C17) + 0.010648 cardiolipin (15-methyl-hexadecanoyl, iso-C17) + 0.0030965 Coenzyme A + 0.0030965 Co2+ + 0.025011 core oligosaccharide lipid A + 0.084104 CTP + 0.0030965 Cu2+ + 0.076147 L-cysteine + 0.017489 dATP + 0.014554 dCTP + 0.014554 dGTP + DNA replication + 0.02504 dTDP-L-rhamnose + 0.017489 dTTP + 0.0030965 Flavin adenine dinucleotide oxidized + 0.0030965 Fe2+ + 0.0030965 Fe3+ + 0.21909 L-glutamine + 0.21909 L-glutamate + 0.50987 Glycine + 0.0030965 Reduced glutathione + 0.13541 GTP + 35.5403 Water + 0.079264 L-histidine + 0.2418 L-isoleucine + 0.0030965 potassium + 0.02504 KDO(2)-lipid IV(A) with laurate + 0.37539 L-leucine + 0.28544 L-lysine + 0.1278 L-methionine + 0.0030965 magnesium + 0.0030965 Mn2+ + 0.0030965 Menaquinone 8 + 0.0030965 Nicotinamide adenine dinucleotide + 0.0030965 Nicotinamide adenine dinucleotide phosphate + 0.010648 phosphatidylethanolamine (dioctadecanoyl, n-C18:0) + 0.010648 Phosphatidylethanolamine (14-methyl-hexadecanoyl, anteiso-C17) + 0.010648 Phosphatidylethanolamine (15-methyl-hexadecanoyl, iso-C17) + 0.010648 Phosphatidylglycerol (dioctadecanoyl, n-C18:0) + 0.010648 Phosphatidylglycerol (14-methyl-hexadecanoyl, anteiso-C17) + 0.010648 Phosphatidylglycerol (15-methyl-hexadecanoyl, iso-C17) + 0.15452 L-phenylalanine + 0.0030965 Protoheme + 0.18435 L-proline + Protein biosynthesis + 0.0030965 Putrescine + 0.0030965 Pyridoxal 5-phosphate + 0.0030965 Ubiquinone-8 + 0.0030965 Riboflavin + RNA transcription + 0.17946 L-serine + 0.0030965 Siroheme + 0.0030965 sulfate + 0.0030965 Spermidine + 0.0030965 5,6,7,8-Tetrahydrofolate + 0.0030965 Thiamine diphosphate + 0.21107 L-threonine + 0.047202 L-tryptophan + 0.12068 L-tyrosine + 0.025011 Undecaprenyl diphosphate + 0.090832 UTP + 0.35223 L-valine + 0.0030965 Zinc → 0.025011 Peptidoglycan polymer (n-1 subunits) + 40 ADP + 0.0030965 apoprotein + Produced biomass + 0.0030965 Cobinamide + 0.0030965 5,6-Dimethylbenzimidazole + 40 proton + 39.9969 hydrogenphosphate + 0.4846 Diphosphate in the cytosol. bio1, no gene assigned.
- 2 proton [cytosol] + Menaquinol 8 [cytosol] + Nitrate [cytosol] → Water [cytosol] + 2 proton [periplasm] + Menaquinone 8 [cytosol] + Nitrite [cytosol]. Nitrate reductase (Menaquinol-8), periplasmatic, no gene assigned.
- proton + Menaquinol 8 + Trimethylamine N-oxide → Water + Menaquinone 8 + trimethylamine in the cytosol. Trimethylamine N-oxide reductase (menaquinol 8) (EC 1.6.6.9), encoded by Vibrio_parahaemolyticus_FORC_008__.RAST.CDS.1628 and Vibrio_parahaemolyticus_FORC_008__.RAST.CDS.1626 and Vibrio_parahaemolyticus_FORC_008__.RAST.CDS.1627. MetaNetX MNXR26708.
- proton [periplasm] + Menaquinol 8 [cytosol] + Trimethylamine N-oxide [periplasm] → Water [periplasm] + Menaquinone 8 [cytosol] + trimethylamine [periplasm]. Trimethylamine N-oxide reductase menaquinol 8 (extracellular) irreversible, periplasmatic, no gene assigned.
- 2-Demethylmenaquinol 8 [cytosol] + proton [periplasm] + Trimethylamine N-oxide [periplasm] ⇌ 2-Demethylmenaquinone 8 [cytosol] + Water [periplasm] + trimethylamine [periplasm]. Trimethylamine N-oxide reductase demethylmenaquinol 8 (extracellular), periplasmatic, no gene assigned.
- 2-Demethylmenaquinone 8 + proton + Nicotinamide adenine dinucleotide - reduced → 2-Demethylmenaquinol 8 + Nicotinamide adenine dinucleotide in the cytosol. NADH dehydrogenase (demethylmenaquinone-8 & 0 protons) (EC 1.6.5.3), encoded by Vibrio_parahaemolyticus_FORC_008__.RAST.CDS.2085. MetaNetX MNXR26765.
- 2-Demethylmenaquinol 8 + Dimethyl sulfoxide → 2-Demethylmenaquinone 8 + Dimethyl sulfide + Water in the cytosol. Dimethyl sulfoxide reductase (Demethylmenaquinol 8) (EC 1.8.5.3), encoded by Vibrio_parahaemolyticus_FORC_008__.RAST.CDS.1627 and Vibrio_parahaemolyticus_FORC_008__.RAST.CDS.1628 and Vibrio_parahaemolyticus_FORC_008__.RAST.CDS.1626. MetaNetX MNXR26772.
- 2-Demethylmenaquinol 8 + proton + Trimethylamine N-oxide → 2-Demethylmenaquinone 8 + Water + trimethylamine in the cytosol. Trimethylamine N-oxide reductase (demethylmenaquinol 8) (EC 1.6.6.9), encoded by Vibrio_parahaemolyticus_FORC_008__.RAST.CDS.1627 and Vibrio_parahaemolyticus_FORC_008__.RAST.CDS.1626 and Vibrio_parahaemolyticus_FORC_008__.RAST.CDS.1628. MetaNetX MNXR26771.